Model Exported from COBRA Toolbox (ssbio/Staph): Purine and Pyrimidine Biosynthesis
Organism: Staphylococcus aureus subsp. aureus USA300
7 reactions and 7 genes.
The model file names no subsystems; reactions are grouped by the subsystem or pathway that their identifiers have in BiGG, VMH, KEGG or MetaCyc, so a group may be only a fragment of its pathway.

- 10 Formyltetrahydrofolate + 5 Amino 1 (5 Phospho D ribosyl)imidazole 4 carboxamide -> 5 Formamido 1 (5 phospho D ribosyl)imidazole 4 carboxamide + 5,6,7,8 Tetrahydrofolate in the c or e or p or w. phosphoribosylaminoimidazolecarboxamide formyltransferase (EC 2.1.2.3), encoded by SAUSA300_0975.
- L Aspartate + Carbamoyl phosphate -> N Carbamoyl L aspartate + 2 H+ + Phosphate in the c or e or p or w. aspartate carbamoyltransferase (EC 2.1.3.2), encoded by SAUSA300_1093.
- (S) Dihydroorotate + Menaquinone 8 -> Menaquinol 8 + Orotate in the c or e or p or w. dihydroorotic acid (menaquinone-8), encoded by SAUSA300_2526.
- Orotate + 5__Phospho__alpha__D__ribose 1__diphosphate -> Orotidine 5'__phosphate + Diphosphate in the c or e or p or w. orotate phosphoribosyltransferase (EC 2.4.2.10), encoded by SAUSA300_1098.
- H+ + Orotidine 5'__phosphate -> CO2 + UMP in the c or e or p or w. orotidine-5'-phosphate decarboxylase (EC 4.1.1.23), encoded by SAUSA300_1097.
- GMP + 2 H+ + Nicotinamide adenine dinucleotide phosphate __ reduced -> IMP + NADP+ + Ammonium in the c or e or p or w. GMP reductase (EC 1.7.1.7), encoded by SAUSA300_1235.
- L Aspartate + GTP + IMP -> N6 (1,2 Dicarboxyethyl) AMP + GDP + 2 H+ + Phosphate in the c or e or p or w. adenylosuccinate synthase (EC 6.3.4.4), encoded by SAUSA300_0017.

Genes: SAUSA300_0017, SAUSA300_0975, SAUSA300_1093, SAUSA300_2526, SAUSA300_1235, SAUSA300_1097, SAUSA300_1098